pentose phosphate pathway (partial) in Parabacteroides distasonis ATCC 8503
Subsystem of Generated by homology with MetaCyc database (JunGeng/Microbiota-D3), a genome-scale metabolic model of Parabacteroides distasonis ATCC 8503. It holds 3 reactions and 2 genes.

reaction | equation | compartment | EC | gene rule | PMID
RIBULP3EPIM-RXN: ribulose-phosphate 3-epimerase;ribulose phosphate 3-epimerase;pentose-5-phosphate 3-epimerase | D-ribulose 5-phosphate <=> D-xylulose 5-phosphate | system | 5.1.3.1 | WP_011966567.1 | -
2TRANSKETO-RXN: transketolase;D-fructose 6-phosphate:D-glyceraldehyde-3-phosphate glycolaldehydetransferase | D-erythrose 4-phosphate + D-xylulose 5-phosphate <=> beta-D-fructofuranose 6-phosphate + D-glyceraldehyde 3-phosphate | system | 2.2.1.1 | WP_011966554.1 | -
1TRANSKETO-RXN: transketolase;sedoheptulose-7-phosphate:D-glyceraldehyde-3-phosphate glycoaldehyde transferase | Sedoheptulose7-phosphate + D-glyceraldehyde 3-phosphate <=> ribose-5-phosphate + D-xylulose 5-phosphate | system | 2.2.1.1 | WP_011966554.1 | -